700097 (SBRG/Pseudomonas_putida_GEMs): Citric Acid Cycle
Organism: an organism or community that the file does not name
11 reactions and 14 genes.
The model file names no subsystems; reactions are grouped by the subsystem or pathway that their identifiers have in BiGG, VMH, KEGG or MetaCyc, so a group may be only a fragment of its pathway.

- Fumarate + H2O ⇌ L-Malate in the cytosol. fumarase (EC 4.2.1.2), encoded by PP_0897.
- L-Malate + NAD+ ⇌ H+ + NADH + Oxaloacetate in the cytosol. malate dehydrogenase (EC 1.1.1.37), encoded by mdh [PP_0654] or 12633_00729.
- Acetyl-CoA + H2O + Oxaloacetate → Citrate + CoA + H+ in the cytosol. citrate synthase (EC 2.3.3.1, 2.3.3.16, 2.3.3.3), encoded by PP_4194.
- Citrate ⇌ Cis-Aconitate + H2O in the cytosol. aconitase half reaction A Citrate hydro lyase (EC 4.2.1.3), encoded by PP_2112.
- Cis-Aconitate + H2O ⇌ Isocitrate in the cytosol. aconitase half reaction B Isocitrate hydro lyase (EC 4.2.1.3), encoded by PP_2112.
- Isocitrate + NADP+ → 2-Oxoglutarate + CO2 + NADPH in the cytosol. isocitrate dehydrogenase NADP (EC 1.1.1.42), encoded by 12633_03614 or 12633_03615.
- 2-Oxoglutarate + CoA + NAD+ → CO2 + NADH + Succinyl-CoA in the cytosol. 2 Oxoglutarate dehydrogenase (EC 1.2.1.52, 1.2.4.2, 1.8.1.4), encoded by 12633_03788.
- ATP + CoA + Succinate ⇌ ADP + Phosphate + Succinyl-CoA in the cytosol. succinyl CoA synthetase ADP forming (EC 6.2.1.5), encoded by 12633_03785.
- Citrate → Isocitrate in the cytosol. Aconitate hydratase (EC 4.2.1.3), encoded by 12633_01880.
- L-Malate + Ubiquinone-8 → Oxaloacetate + Ubiquinol-8 in the cytosol. Malate dehydrogenase ubiquinone 8 as acceptor (EC 1.1.99.16), encoded by PP_0751 or PP_1251 or PP_2925.
- CoA + S Succinyldihydrolipoamide → Dihydrolipoamide + Succinyl-CoA in the cytosol. Oxoglutarate dehydrogenase (dihydrolipoamide S-succinyltransferase) (EC 2.3.1.61), encoded by PP_4188.

Genes: PP_2112, 12633_03788, PP_4194, PP_0897, 12633_03614, 12633_03615, mdh, 12633_00729, PP_0751, PP_1251, PP_2925, 12633_03785, PP_4188, 12633_01880